Pathway: Microbial metabolism in diverse environments - Pantoea rwandensis (part 1 of 2)
KEGG pathway kln01120
Organism: Pantoea rwandensis (Prokaryotes > Bacteria > Enterobacteria > Pantoea)
The steps and any description are KEGG's general ones. This genome's genes are matched to them by orthology.
Class: Pathway map

Pentose phosphate pathway (Pentose phosphate cycle) (module M00004, complete in this genome)
(1) beta-D-Glucose 6-phosphate <=> D-Glucono-1,5-lactone 6-phosphate. beta-D-Glucose 6-phosphate + NADP+ <=> D-Glucono-1,5-lactone 6-phosphate + NADPH + H+ (R02736, EC 1.1.1.363, 1.1.1.49). Catalysed by glucose-6-phosphate 1-dehydrogenase: LH22_11225. Alternatively: beta-D-Glucose 6-phosphate + NAD+ <=> D-Glucono-1,5-lactone 6-phosphate + NADH + H+ (R10907, EC 1.1.1.363). Catalysed by glucose-6-phosphate 1-dehydrogenase: LH22_11225.
(2) D-Glucono-1,5-lactone 6-phosphate <=> 6-Phospho-D-gluconate. D-Glucono-1,5-lactone 6-phosphate + H2O <=> 6-Phospho-D-gluconate (R02035, EC 3.1.1.31). Catalysed by 6-phosphogluconolactonase: LH22_12945, LH22_16410.
(3) 6-Phospho-D-gluconate <=> D-Ribulose 5-phosphate. 6-Phospho-D-gluconate + NADP+ <=> D-Ribulose 5-phosphate + CO2 + NADPH + H+ (R01528, EC 1.1.1.44). Catalysed by 6-phosphogluconate dehydrogenase: LH22_09745. Alternatively: 6-Phospho-D-gluconate + NAD+ <=> D-Ribulose 5-phosphate + CO2 + NADH + H+ (R10221, EC 1.1.1.343). Catalysed by 6-phosphogluconate dehydrogenase: LH22_09745.
(4) D-Ribulose 5-phosphate <=> D-Xylulose 5-phosphate (R01529, EC 5.1.3.1). Catalysed by ribulose-phosphate 3-epimerase: LH22_03895.
(5) From the product of step 3: D-Ribulose 5-phosphate <=> D-Ribose 5-phosphate. D-Ribose 5-phosphate <=> D-Ribulose 5-phosphate (R01056, EC 5.3.1.6). Catalysed by ribose 5-phosphate isomerase A: LH22_06400; ribose 5-phosphate isomerase B: LH22_13040.
(6) D-Ribose 5-phosphate + D-Xylulose 5-phosphate <=> Sedoheptulose 7-phosphate + D-Glyceraldehyde 3-phosphate. Sedoheptulose 7-phosphate + D-Glyceraldehyde 3-phosphate <=> D-Ribose 5-phosphate + D-Xylulose 5-phosphate (R01641, EC 2.2.1.1). Catalysed by transketolase: LH22_00700, LH22_00705, LH22_06345, LH22_08280, LH22_13045, LH22_14495, LH22_14500.
(7) Sedoheptulose 7-phosphate + D-Glyceraldehyde 3-phosphate <=> D-Erythrose 4-phosphate + D-Fructose 6-phosphate (R08575, EC 2.2.1.2). Catalysed by transaldolase: LH22_08285, LH22_19135.
(8) D-Erythrose 4-phosphate + D-Xylulose 5-phosphate <=> D-Fructose 6-phosphate + D-Glyceraldehyde 3-phosphate. D-Fructose 6-phosphate + D-Glyceraldehyde 3-phosphate <=> D-Erythrose 4-phosphate + D-Xylulose 5-phosphate (R01067, EC 2.2.1.1). Catalysed by transketolase: LH22_00700, LH22_00705, LH22_06345, LH22_08280, LH22_13045, LH22_14495, LH22_14500.
(9) D-Fructose 6-phosphate <=> alpha-D-Glucose 6-phosphate. alpha-D-Glucose 6-phosphate <=> D-Fructose 6-phosphate (R13199, EC 5.3.1.9). Catalysed by glucose-6-phosphate isomerase: pgi (LH22_01000).
(10) alpha-D-Glucose 6-phosphate <=> beta-D-Glucose 6-phosphate (R02739, EC 5.1.3.15, 5.3.1.9). Catalysed by glucose-6-phosphate 1-epimerase: LH22_11605; glucose-6-phosphate isomerase: pgi.

Galacturonate degradation, bacteria, galacturonate => pyruvate + glyceraldehyde-3P (module M00631, complete in this genome)
(1) D-Galacturonate <=> D-Tagaturonate (R01983, EC 5.3.1.12). Catalysed by glucuronate isomerase: LH22_04945, LH22_13195.
(2) D-Tagaturonate <=> D-Altronate. D-Altronate + NAD+ <=> D-Tagaturonate + NADH + H+ (R02555, EC 1.1.1.58). Catalysed by tagaturonate reductase: LH22_04950.
(3) D-Altronate <=> 2-Dehydro-3-deoxy-D-gluconate. D-Altronate <=> 2-Dehydro-3-deoxy-D-gluconate + H2O (R01540, EC 4.2.1.7). Catalysed by altronate hydrolase: LH22_04955.
(4) 2-Dehydro-3-deoxy-D-gluconate <=> 2-Dehydro-3-deoxy-6-phospho-D-gluconate. ATP + 2-Dehydro-3-deoxy-D-gluconate <=> ADP + 2-Dehydro-3-deoxy-6-phospho-D-gluconate (R01541, EC 2.7.1.45). Catalysed by 2-dehydro-3-deoxygluconokinase: LH22_01605, LH22_02125.
(5) 2-Dehydro-3-deoxy-6-phospho-D-gluconate <=> Pyruvate + D-Glyceraldehyde 3-phosphate. 2-Dehydro-3-deoxy-6-phospho-D-gluconate <=> D-Glyceraldehyde 3-phosphate + Pyruvate (R05605, EC 4.1.2.14). Catalysed by 2-dehydro-3-deoxyphosphogluconate aldolase / (4S)-4-hydroxy-2-oxoglutarate aldolase: LH22_11230.

Assimilatory sulfate reduction, sulfate => H2S (module M00176, complete in this genome)
(1) Sulfate <=> Adenylyl sulfate. ATP + Sulfate <=> Diphosphate + Adenylyl sulfate (R00529, EC 2.7.7.4). Catalysed by sulfate adenylyltransferase subunit 1: cysN (LH22_06990); sulfate adenylyltransferase subunit 2: LH22_06985.
(2) Adenylyl sulfate <=> 3'-Phosphoadenylyl sulfate. ATP + Adenylyl sulfate <=> ADP + 3'-Phosphoadenylyl sulfate (R00509, EC 2.7.1.25). Catalysed by adenylylsulfate kinase: LH22_06995.
(3) 3'-Phosphoadenylyl sulfate <=> Sulfite. Thioredoxin + 3'-Phosphoadenylyl sulfate <=> Thioredoxin disulfide + Sulfite + Adenosine 3',5'-bisphosphate (R02021, EC 1.8.4.8). Catalysed by phosphoadenosine phosphosulfate reductase: LH22_06965.
(4) Sulfite <=> Hydrogen sulfide. Hydrogen sulfide + 3 NADP+ + 3 H2O <=> Sulfite + 3 NADPH + 3 H+ (R00858, EC 1.8.1.2). Catalysed by sulfite reductase (NADPH) flavoprotein alpha-component: cysJ (LH22_06955), LH22_20000; sulfite reductase (NADPH) hemoprotein beta-component: LH22_06960.

Assimilatory nitrate reduction, nitrate => ammonia (module M00531, complete in this genome)
(1) Nitrate <=> Nitrite. Nitrite + Acceptor + H2O <=> Nitrate + Reduced acceptor (R00798, EC 1.7.99.-). Catalysed by assimilatory nitrate reductase catalytic subunit: LH22_11080; nitrate reductase (cytochrome): LH22_08210; nitrate reductase (cytochrome), electron transfer subunit: napB (LH22_08215).
(2) Nitrite <=> Ammonia. Ammonia + 3 NAD+ + 2 H2O <=> Nitrite + 3 NADH + 3 H+ (R00787, EC 1.7.1.15, 1.7.1.4). Catalysed by nitrite reductase [NAD(P)H]: LH22_11075; nitrite reductase (NADH) large subunit: LH22_03925; nitrite reductase (NADH) small subunit: nirD (LH22_03920). Alternatively: Ammonia + 3 NADP+ + 2 H2O <=> Nitrite + 3 NADPH + 3 H+ (R00789, EC 1.7.1.4). Catalysed by nitrite reductase [NAD(P)H]: LH22_11075.

Phosphate acetyltransferase-acetate kinase pathway, acetyl-CoA => acetate (module M00579, complete in this genome)
(1) Acetyl-CoA <=> Acetyl phosphate. Acetyl-CoA + Orthophosphate <=> CoA + Acetyl phosphate (R00230, EC 2.3.1.8). Catalysed by phosphate acetyltransferase: LH22_08890.
(2) Acetyl phosphate <=> Acetate. ATP + Acetate <=> ADP + Acetyl phosphate (R00315, EC 2.7.2.1). Catalysed by acetate kinase: LH22_08895.

CAM (Crassulacean acid metabolism), dark (module M00168, complete in this genome)
(1) Phosphoenolpyruvate + CO2 <=> Oxaloacetate. Orthophosphate + Oxaloacetate <=> H2O + Phosphoenolpyruvate + CO2 (R00345, EC 4.1.1.31). Catalysed by phosphoenolpyruvate carboxylase: LH22_03020.
(2) Oxaloacetate <=> (S)-Malate. (S)-Malate + NAD+ <=> Oxaloacetate + NADH + H+ (R00342, EC 1.1.1.37). Catalysed by malate dehydrogenase: LH22_04520.

Reductive citrate cycle (Arnon-Buchanan cycle) (module M00173, partly present)
(1) Acetyl-CoA <=> Pyruvate. 2 Reduced ferredoxin + Acetyl-CoA + CO2 + 2 H+ <=> 2 Oxidized ferredoxin + Pyruvate + CoA (R01196, EC 1.2.7.1). Catalysed by pyruvate-ferredoxin/flavodoxin oxidoreductase: LH22_12305. Alternatively: Pyruvate + CoA + Oxidized flavodoxin <=> Acetyl-CoA + CO2 + Reduced flavodoxin (R10866, EC 1.2.8.1). Catalysed by pyruvate-ferredoxin/flavodoxin oxidoreductase: LH22_12305.
(2) Pyruvate <=> Phosphoenolpyruvate. ATP + Pyruvate + H2O <=> AMP + Phosphoenolpyruvate + Orthophosphate (R00199, EC 2.7.9.2). Catalysed by pyruvate, water dikinase: LH22_13915.
(3) Phosphoenolpyruvate <=> Oxaloacetate. Reaction R00345 (LH22_03020), as in step 1 of module M00168.
(4) Oxaloacetate <=> (S)-Malate. Reaction R00342 (LH22_04520), as in step 2 of module M00168.
(5) (S)-Malate <=> Fumarate. (S)-Malate <=> Fumarate + H2O (R01082, EC 4.2.1.2). Catalysed by fumarate hydratase, class I: LH22_14420; fumarate hydratase, class II: fumC (LH22_13490).
(6) Fumarate <=> Succinate. Quinone + Succinate <=> Hydroquinone + Fumarate (R02164, EC 1.3.5.1). Catalysed by succinate dehydrogenase flavoprotein subunit: sdhA (LH22_16615); succinate dehydrogenase iron-sulfur subunit: sdhB (LH22_16610); succinate dehydrogenase cytochrome b subunit: LH22_16625; succinate dehydrogenase membrane anchor subunit: sdhD (LH22_16620). Alternatively: Succinate + NAD+ <=> Fumarate + NADH + H+ (R00402, EC 1.3.1.6). Catalysed by fumarate reductase (NADH): LH22_14410.
(7) Succinate <=> Succinyl-CoA. ATP + Succinate + CoA <=> ADP + Orthophosphate + Succinyl-CoA (R00405, EC 6.2.1.5). Catalysed by succinyl-CoA synthetase alpha subunit: LH22_16590; succinyl-CoA synthetase beta subunit: sucC (LH22_16595).
(8) Succinyl-CoA <=> 2-Oxoglutarate. Reaction R01197. No gene is listed for this step.
(9) 2-Oxoglutarate <=> Isocitrate. Isocitrate + NADP+ <=> 2-Oxoglutarate + CO2 + NADPH + H+ (R00267, EC 1.1.1.42). Catalysed by isocitrate dehydrogenase: LH22_14600.
(10) Isocitrate <=> cis-Aconitate. Isocitrate <=> cis-Aconitate + H2O (R01900, EC 4.2.1.3). Catalysed by aconitate hydratase 2 / 2-methylisocitrate dehydratase: LH22_18735; aconitate hydratase A / 2-methylisocitrate dehydratase: LH22_11905.
(11) cis-Aconitate <=> Citrate. Citrate <=> cis-Aconitate + H2O (R01325, EC 4.2.1.3). Catalysed by aconitate hydratase 2 / 2-methylisocitrate dehydratase: LH22_18735; aconitate hydratase A / 2-methylisocitrate dehydratase: LH22_11905.
(12) Citrate <=> (3S)-Citryl-CoA. Reaction R01322. No gene is listed for this step.
(13) (3S)-Citryl-CoA <=> Oxaloacetate + Acetyl-CoA. Reaction R00354. No gene is listed for this step.

Reductive pentose phosphate cycle (Calvin cycle) (module M00165, partly present)
(1) CO2 + D-Ribulose 1,5-bisphosphate <=> 3-Phospho-D-glycerate. Reaction R00024. No gene is listed for this step.
(2) 3-Phospho-D-glycerate <=> 3-Phospho-D-glyceroyl phosphate. ATP + 3-Phospho-D-glycerate <=> ADP + 3-Phospho-D-glyceroyl phosphate (R01512, EC 2.7.2.3). Catalysed by phosphoglycerate kinase: LH22_06355.
(3) 3-Phospho-D-glyceroyl phosphate <=> D-Glyceraldehyde 3-phosphate. D-Glyceraldehyde 3-phosphate + Orthophosphate + NAD+ <=> 3-Phospho-D-glyceroyl phosphate + NADH + H+ (R01061, EC 1.2.1.12). Catalysed by glyceraldehyde 3-phosphate dehydrogenase (phosphorylating): LH22_10880, LH22_11610.
(4) D-Glyceraldehyde 3-phosphate <=> Glycerone phosphate (R01015, EC 5.3.1.1). Catalysed by triosephosphate isomerase (TIM): LH22_02925.
(5) D-Glyceraldehyde 3-phosphate + Glycerone phosphate <=> D-Fructose 1,6-bisphosphate. D-Fructose 1,6-bisphosphate <=> Glycerone phosphate + D-Glyceraldehyde 3-phosphate (R01068, EC 4.1.2.13). Catalysed by fructose-bisphosphate aldolase, class II: LH22_05455, LH22_05460, LH22_06360, LH22_10430, LH22_13315; fructose-bisphosphate aldolase, class I: LH22_09430.
(6) D-Fructose 1,6-bisphosphate <=> D-Fructose 6-phosphate. D-Fructose 1,6-bisphosphate + H2O <=> D-Fructose 6-phosphate + Orthophosphate (R00762, EC 3.1.3.11). Catalysed by fructose-1,6-bisphosphatase II: LH22_02945; fructose-1,6-bisphosphatase I: LH22_04775.
(7) D-Fructose 6-phosphate + D-Glyceraldehyde 3-phosphate <=> D-Erythrose 4-phosphate + D-Xylulose 5-phosphate. Reaction R01067 (LH22_00700, LH22_00705, LH22_06345, LH22_08280, LH22_13045, LH22_14495, LH22_14500), as in step 8 of module M00004.
(8) D-Erythrose 4-phosphate + Glycerone phosphate <=> Sedoheptulose 1,7-bisphosphate. Sedoheptulose 1,7-bisphosphate <=> Glycerone phosphate + D-Erythrose 4-phosphate (R01829, EC 4.1.2.13). Catalysed by fructose-bisphosphate aldolase, class II: LH22_05455, LH22_05460, LH22_06360, LH22_10430, LH22_13315; fructose-bisphosphate aldolase, class I: LH22_09430.
(9) From the product of step 7: D-Erythrose 4-phosphate + D-Fructose 6-phosphate <=> Sedoheptulose 7-phosphate + D-Glyceraldehyde 3-phosphate. Reaction R08575 (LH22_08285, LH22_19135), as in step 7 of module M00004.
(10) From the product of step 8: Sedoheptulose 1,7-bisphosphate <=> Sedoheptulose 7-phosphate. Reaction R01845. No gene is listed for this step.
(11) Sedoheptulose 7-phosphate + D-Glyceraldehyde 3-phosphate <=> D-Ribose 5-phosphate + D-Xylulose 5-phosphate. Reaction R01641 (LH22_00700, LH22_00705, LH22_06345, LH22_08280, LH22_13045, LH22_14495, LH22_14500), as in step 6 of module M00004.
(12) D-Ribose 5-phosphate <=> D-Ribulose 5-phosphate. Reaction R01056 (LH22_06400, LH22_13040), as in step 5 of module M00004.
(13) From the product of step 11: D-Xylulose 5-phosphate <=> D-Ribulose 5-phosphate. Reaction R01529 (LH22_03895), as in step 4 of module M00004.
(14) D-Ribulose 5-phosphate <=> D-Ribulose 1,5-bisphosphate. ATP + D-Ribulose 5-phosphate <=> ADP + D-Ribulose 1,5-bisphosphate (R01523, EC 2.7.1.19). Catalysed by phosphoribulokinase: LH22_03980.

Formaldehyde assimilation, serine pathway (module M00346, partly present)
(1) Glycine <=> L-Serine. 5,10-Methylenetetrahydrofolate + Glycine + H2O <=> Tetrahydrofolate + L-Serine (R00945, EC 2.1.2.1). Catalysed by glycine hydroxymethyltransferase: LH22_07805.
(2) L-Serine <=> Hydroxypyruvate. Reaction R00588. No gene is listed for this step.
(3) Hydroxypyruvate <=> D-Glycerate. D-Glycerate + NAD+ <=> Hydroxypyruvate + NADH + H+ (R01388, EC 1.1.1.81). Catalysed by glyoxylate/hydroxypyruvate/2-ketogluconate reductase: LH22_02135; glyoxylate/hydroxypyruvate reductase: LH22_10290, ghrA (LH22_14465).
(4) D-Glycerate <=> 2-Phospho-D-glycerate. D-Glycerate + ATP <=> 2-Phospho-D-glycerate + ADP (R08572, EC 2.7.1.165). Catalysed by glycerate 2-kinase: LH22_06905; glycerate 2-kinase: LH22_05830.
(5) 2-Phospho-D-glycerate <=> Phosphoenolpyruvate. 2-Phospho-D-glycerate <=> Phosphoenolpyruvate + H2O (R00658, EC 4.2.1.11). Catalysed by enolase 1/2/3: eno (LH22_06935).
(6) Phosphoenolpyruvate <=> Oxaloacetate. Reaction R00345 (LH22_03020), as in step 1 of module M00168.
(7) Oxaloacetate <=> (S)-Malate. Reaction R00342 (LH22_04520), as in step 2 of module M00168.
(8) (S)-Malate <=> L-Malyl-CoA. Reaction R01256. No gene is listed for this step.
(9) L-Malyl-CoA <=> Glyoxylate. Reaction R00473. No gene is listed for this step.
(10) Glyoxylate <=> Glycine. Reaction R00588. No gene is listed for this step.

Methylcitrate cycle (module M00982, partly present)
(1) Oxaloacetate + Propanoyl-CoA <=> 2-Methylcitrate. Reaction R00931. No gene is listed for this step.
(2) 2-Methylcitrate <=> 2-Methyl-trans-aconitate. Reaction R11263. No gene is listed for this step.
(3) 2-Methyl-trans-aconitate <=> (Z)-But-2-ene-1,2,3-tricarboxylate. Reaction R11264. No gene is listed for this step.
(4) (Z)-But-2-ene-1,2,3-tricarboxylate <=> (2S,3R)-3-Hydroxybutane-1,2,3-tricarboxylate. (2S,3R)-3-Hydroxybutane-1,2,3-tricarboxylate <=> (Z)-But-2-ene-1,2,3-tricarboxylate + H2O (R04425, EC 4.2.1.99). Catalysed by aconitate hydratase 2 / 2-methylisocitrate dehydratase: LH22_18735; aconitate hydratase A / 2-methylisocitrate dehydratase: LH22_11905.
(5) (2S,3R)-3-Hydroxybutane-1,2,3-tricarboxylate <=> Succinate. (2S,3R)-3-Hydroxybutane-1,2,3-tricarboxylate <=> Pyruvate + Succinate (R00409, EC 4.1.3.30). Catalysed by isocitrate/methylisocitrate lyase: LH22_01040.
(6) Succinate <=> Fumarate. Reaction R02164 (sdhA, sdhB, LH22_16625, sdhD), as in step 6 of module M00173.
(7) Fumarate <=> (S)-Malate. Reaction R01082 (LH22_14420, fumC), as in step 5 of module M00173.
(8) (S)-Malate <=> Oxaloacetate. Reaction R00342 (LH22_04520), as in step 2 of module M00168. Alternatively: (S)-Malate + Quinone <=> Oxaloacetate + Hydroquinone (R00361, EC 1.1.5.4). Catalysed by malate dehydrogenase (quinone): LH22_03210.

Further reactions
  Acetyl-CoA <=> Malonyl-CoA. ATP + Acetyl-CoA + HCO3- <=> ADP + Orthophosphate + Malonyl-CoA (R00742, EC 6.4.1.2). Catalysed by acetyl-CoA carboxylase, biotin carboxylase subunit: LH22_02155, LH22_04400; acetyl-CoA carboxylase carboxyl transferase subunit alpha: LH22_18415; acetyl-CoA carboxylase carboxyl transferase subunit beta: LH22_08795; acetyl-CoA carboxylase biotin carboxyl carrier protein: LH22_04405.
  3-Hydroxypropionyl-CoA <=> Propenoyl-CoA. 3-Hydroxypropionyl-CoA <=> Propenoyl-CoA + H2O (R03045, EC 4.2.1.17). Catalysed by 3-hydroxyacyl-CoA dehydrogenase / enoyl-CoA hydratase / 3-hydroxybutyryl-CoA epimerase: fadJ (LH22_08690); 3-hydroxyacyl-CoA dehydrogenase / enoyl-CoA hydratase / 3-hydroxybutyryl-CoA epimerase / enoyl-CoA isomerase: fadB (LH22_01270).
  Propenoyl-CoA <=> Propanoyl-CoA. Propanoyl-CoA + NADP+ <=> Propenoyl-CoA + NADPH + H+ (R00919, EC 1.3.1.-). Catalysed by acrylyl-CoA reductase (NADPH): LH22_06080.
  Crotonoyl-CoA <=> (S)-3-Hydroxybutanoyl-CoA. (S)-3-Hydroxybutanoyl-CoA <=> Crotonoyl-CoA + H2O (R03026, EC 4.2.1.17). Catalysed by 3-hydroxyacyl-CoA dehydrogenase / enoyl-CoA hydratase / 3-hydroxybutyryl-CoA epimerase: fadJ; 3-hydroxyacyl-CoA dehydrogenase / enoyl-CoA hydratase / 3-hydroxybutyryl-CoA epimerase / enoyl-CoA isomerase: fadB.
  (S)-3-Hydroxybutanoyl-CoA <=> Acetoacetyl-CoA. (S)-3-Hydroxybutanoyl-CoA + NAD+ <=> Acetoacetyl-CoA + NADH + H+ (R01975, EC 1.1.1.35). Catalysed by 3-hydroxyacyl-CoA dehydrogenase / enoyl-CoA hydratase / 3-hydroxybutyryl-CoA epimerase: fadJ; 3-hydroxyacyl-CoA dehydrogenase / enoyl-CoA hydratase / 3-hydroxybutyryl-CoA epimerase / enoyl-CoA isomerase: fadB.
  Acetoacetyl-CoA <=> Acetyl-CoA. 2 Acetyl-CoA <=> CoA + Acetoacetyl-CoA (R00238, EC 2.3.1.16). Catalysed by acetyl-CoA acyltransferase: fadA (LH22_01275), LH22_08685.
  Acetaldehyde <=> Acetyl-CoA. Acetaldehyde + CoA + NAD+ <=> Acetyl-CoA + NADH + H+ (R00228, EC 1.2.1.10). Catalysed by acetaldehyde dehydrogenase / alcohol dehydrogenase: LH22_11720.
  Oxaloacetate + Acetyl-CoA <=> Citrate. Citrate + CoA <=> Acetyl-CoA + H2O + Oxaloacetate (R00351, EC 2.3.3.1). Catalysed by citrate synthase: gltA (LH22_16630).
  Isocitrate <=> Oxalosuccinate. Isocitrate + NADP+ <=> Oxalosuccinate + NADPH + H+ (R01899, EC 1.1.1.42). Catalysed by isocitrate dehydrogenase: LH22_14600.
  Oxalosuccinate <=> 2-Oxoglutarate. Oxalosuccinate <=> 2-Oxoglutarate + CO2 (R00268, EC 1.1.1.42). Catalysed by isocitrate dehydrogenase: LH22_14600.
  2-Oxoglutarate <=> L-Glutamate. L-Glutamate + NADP+ + H2O <=> 2-Oxoglutarate + Ammonia + NADPH + H+ (R00248, EC 1.4.1.13). Catalysed by glutamate synthase (NADPH) large chain: LH22_19995.
  5-Aminopentanoate <=> 5-Oxopentanoate. 5-Aminopentanoate + 2-Oxoglutarate <=> 5-Oxopentanoate + L-Glutamate (R02274, EC 2.6.1.48). Catalysed by 4-aminobutyrate aminotransferase / (S)-3-amino-2-methylpropionate transaminase / 5-aminovalerate transaminase: LH22_10300.
  5-Oxopentanoate <=> Glutarate. 5-Oxopentanoate + NAD+ + H2O <=> Glutarate + NADH + H+ (R02401, EC 1.2.1.20). Catalysed by succinate-semialdehyde dehydrogenase / glutarate-semialdehyde dehydrogenase: gabD (LH22_04485), gabD (LH22_10245), LH22_15275.
  2-Oxoadipate <=> (R)-2-Hydroxyglutarate. 2-Oxoadipate + Oxygen <=> (R)-2-Hydroxyglutarate + CO2 (R13011, EC 1.13.11.93). Catalysed by 2-oxoadipate dioxygenase/decarboxylase: LH22_12430.
  (R)-2-Hydroxyglutarate <=> 2-Oxoglutarate (R13036, EC 1.1.-.-). Catalysed by (R)-2-hydroxyglutarate dehydrogenase: LH22_13905.
  5-Carboxy-2-pentenoyl-CoA <=> (3S)-3-Hydroxyadipyl-CoA. 5-Carboxy-2-pentenoyl-CoA + H2O <=> (3S)-3-Hydroxyadipyl-CoA (R06942, EC 4.2.1.17). Catalysed by 3-hydroxyacyl-CoA dehydrogenase / enoyl-CoA hydratase / 3-hydroxybutyryl-CoA epimerase: fadJ; 3-hydroxyacyl-CoA dehydrogenase / enoyl-CoA hydratase / 3-hydroxybutyryl-CoA epimerase / enoyl-CoA isomerase: fadB.
  (3S)-3-Hydroxyadipyl-CoA <=> 3-Oxoadipyl-CoA. (3S)-3-Hydroxyadipyl-CoA + NAD+ <=> 3-Oxoadipyl-CoA + NADH + H+ (R06941, EC 1.1.1.35). Catalysed by 3-hydroxyacyl-CoA dehydrogenase / enoyl-CoA hydratase / 3-hydroxybutyryl-CoA epimerase: fadJ; 3-hydroxyacyl-CoA dehydrogenase / enoyl-CoA hydratase / 3-hydroxybutyryl-CoA epimerase / enoyl-CoA isomerase: fadB.
  3-Oxoadipyl-CoA <=> Succinyl-CoA. Succinyl-CoA + Acetyl-CoA <=> CoA + 3-Oxoadipyl-CoA (R00829, EC 2.3.1.16). Catalysed by acetyl-CoA acyltransferase: fadA, LH22_08685.
  Acetate <=> Acetyl-CoA. ATP + Acetate + CoA <=> AMP + Diphosphate + Acetyl-CoA (R00235, EC 6.2.1.1). Catalysed by acetyl-CoA synthetase: LH22_00525.
  10-Formyltetrahydrofolate <=> 5,10-Methenyltetrahydrofolate. 5,10-Methenyltetrahydrofolate + H2O <=> 10-Formyltetrahydrofolate + H+ (R01655, EC 3.5.4.9). Catalysed by methylenetetrahydrofolate dehydrogenase (NADP+) / methenyltetrahydrofolate cyclohydrolase: LH22_17210.
  5,10-Methenyltetrahydrofolate <=> 5,10-Methylenetetrahydrofolate. 5,10-Methylenetetrahydrofolate + NADP+ <=> 5,10-Methenyltetrahydrofolate + NADPH (R01220, EC 1.5.1.5). Catalysed by methylenetetrahydrofolate dehydrogenase (NADP+) / methenyltetrahydrofolate cyclohydrolase: LH22_17210.
  5,10-Methylenetetrahydrofolate <=> 5-Methyltetrahydrofolate. 5-Methyltetrahydrofolate + NAD+ <=> 5,10-Methylenetetrahydrofolate + NADH + H+ (R07168, EC 1.5.1.54). Catalysed by methylenetetrahydrofolate reductase (NADH): metF (LH22_03015).
  L-Lysine <=> Cadaverine. L-Lysine <=> Cadaverine + CO2 (R00462, EC 4.1.1.18). Catalysed by lysine decarboxylase: LH22_18410.
  (2R)-3-Sulfolactate <=> 3-Sulfopyruvate. (2R)-3-Sulfolactate + NAD+ <=> 3-Sulfopyruvate + NADH + H+ (R07136, EC 1.1.1.37). Catalysed by malate dehydrogenase: LH22_04520.
  D-Galactonate <=> 2-Dehydro-3-deoxy-D-galactonate. D-Galactonate <=> 2-Dehydro-3-deoxy-D-galactonate + H2O (R03033, EC 4.2.1.6). Catalysed by galactonate dehydratase: LH22_02205.
  L-Aspartate <=> 4-Phospho-L-aspartate. ATP + L-Aspartate <=> ADP + 4-Phospho-L-aspartate (R00480, EC 2.7.2.4). Catalysed by aspartate kinase: LH22_00995; bifunctional aspartokinase / homoserine dehydrogenase 1: thrA (LH22_19160); bifunctional aspartokinase / homoserine dehydrogenase 2: metL (LH22_03010).
  4-Phospho-L-aspartate <=> L-Aspartate 4-semialdehyde. L-Aspartate 4-semialdehyde + Orthophosphate + NADP+ <=> 4-Phospho-L-aspartate + NADPH + H+ (R02291, EC 1.2.1.11). Catalysed by aspartate-semialdehyde dehydrogenase: LH22_00980.
  Ascorbate <=> L-Ascorbate 6-phosphate. Protein N(pi)-phospho-L-histidine + Ascorbate <=> Protein histidine + L-Ascorbate 6-phosphate (R07671, EC 2.7.1.194). Catalysed by ascorbate PTS system EIIA or EIIAB component: cmtB (LH22_01885), LH22_13305; ascorbate PTS system EIIB component: LH22_01890, LH22_13325; ascorbate PTS system EIIC component: LH22_01895, LH22_13320.
  L-Ribulose 5-phosphate <=> D-Xylulose 5-phosphate (R05850, EC 5.1.3.4). Catalysed by L-ribulose-5-phosphate 4-epimerase: araD (LH22_11945).
  3-Oxopropanoate <=> Acetyl-CoA. 3-Oxopropanoate + CoA + NAD+ <=> Acetyl-CoA + CO2 + NADH + H+ (R00705, EC 1.2.1.18, 1.2.1.27). Catalysed by malonate-semialdehyde dehydrogenase (acetylating) / methylmalonate-semialdehyde dehydrogenase: LH22_03705.
  3-Oxopropanoate <=> Acetyl-CoA. 3-Oxopropanoate + CoA + NADP+ <=> Acetyl-CoA + CO2 + NADPH + H+ (R00706, EC 1.2.1.18). Catalysed by malonate-semialdehyde dehydrogenase (acetylating) / methylmalonate-semialdehyde dehydrogenase: LH22_03705.
  D-Fructose 6-phosphate <=> D-Fructose 1,6-bisphosphate. ATP + D-Fructose 6-phosphate <=> ADP + D-Fructose 1,6-bisphosphate (R00756, EC 2.7.1.11). Catalysed by 6-phosphofructokinase 1: LH22_02910, LH22_13330.
  Oxaloacetate <=> Phosphoenolpyruvate. ATP + Oxaloacetate <=> ADP + Phosphoenolpyruvate + CO2 (R00341, EC 4.1.1.49). Catalysed by phosphoenolpyruvate carboxykinase (ATP): LH22_03815.
  (S)-Malate <=> Pyruvate + CO2. (S)-Malate + NADP+ <=> Pyruvate + CO2 + NADPH + H+ (R00216, EC 1.1.1.40). Catalysed by malate dehydrogenase (oxaloacetate-decarboxylating)(NADP+): LH22_08290.
  Acetaldehyde <=> Acetate. Acetaldehyde + NAD+ + H2O <=> Acetate + NADH + H+ (R00710, EC 1.2.1.3). Catalysed by aldehyde dehydrogenase (NAD+): LH22_10250.
  Acetaldehyde <=> Acetate. Acetaldehyde + NADP+ + H2O <=> Acetate + NADPH + H+ (R00711, EC 1.2.1.-). Catalysed by aldehyde dehydrogenase: LH22_14430, LH22_17615.
  Glycolaldehyde <=> Glycolate. Glycolaldehyde + NAD+ + H2O <=> Glycolate + NADH + H+ (R01333, EC 1.2.1.21). Catalysed by lactaldehyde dehydrogenase / glycolaldehyde dehydrogenase: LH22_12495.
  Glycolate <=> Glyoxylate. Glycolate + NADP+ <=> Glyoxylate + NADPH + H+ (R00465, EC 1.1.1.79). Catalysed by glyoxylate/hydroxypyruvate/2-ketogluconate reductase: LH22_02135; glyoxylate/hydroxypyruvate reductase: LH22_10290, ghrA.
  (S)-Malate <=> Glyoxylate. (S)-Malate + CoA <=> Acetyl-CoA + H2O + Glyoxylate (R00472, EC 2.3.3.9). Catalysed by malate synthase: LH22_01045.
  Pyruvate <=> Phosphoenolpyruvate. ATP + Pyruvate <=> ADP + Phosphoenolpyruvate (R00200, EC 2.7.1.40). Catalysed by pyruvate kinase: LH22_11215, LH22_13855.
  Pyruvate <=> Acetyl-CoA. Pyruvate + CoA + NAD+ <=> Acetyl-CoA + CO2 + NADH + H+ (R00209, EC 1.2.1.104). Catalysed by pyruvate dehydrogenase E1 component: aceE (LH22_18765); dihydrolipoyl dehydrogenase: LH22_18755; pyruvate dehydrogenase E2 component (dihydrolipoyllysine-residue acetyltransferase): aceF (LH22_18760).
  Pyruvate <=> Acetyl-CoA. Acetyl-CoA + Formate <=> CoA + Pyruvate (R00212, EC 2.3.1.54). Catalysed by formate C-acetyltransferase: LH22_15595.
  Succinate semialdehyde <=> Succinate. Succinate semialdehyde + NAD+ + H2O <=> Succinate + NADH + H+ (R00713, EC 1.2.1.16). Catalysed by succinate-semialdehyde dehydrogenase / glutarate-semialdehyde dehydrogenase: gabD, LH22_15275.
  Succinate semialdehyde <=> Succinate. Succinate semialdehyde + NADP+ + H2O <=> Succinate + NADPH + H+ (R00714, EC 1.2.1.16, 1.2.1.79). Catalysed by succinate-semialdehyde dehydrogenase / glutarate-semialdehyde dehydrogenase: gabD, LH22_15275.
  L-Glutamate <=> L-Glutamine. 2 L-Glutamate + NADP+ <=> L-Glutamine + 2-Oxoglutarate + NADPH + H+ (R00114, EC 1.4.1.13). Catalysed by glutamate synthase (NADPH) large chain: LH22_19995.
  2-Oxoglutarate <=> Succinyl-CoA. 2-Oxoglutarate + CoA + NAD+ <=> Succinyl-CoA + CO2 + NADH + H+ (R08549, EC 1.2.1.105). Catalysed by 2-oxoglutarate dehydrogenase E1 component: LH22_16605; dihydrolipoyl dehydrogenase: LH22_18755; 2-oxoglutarate dehydrogenase E2 component (dihydrolipoamide succinyltransferase): LH22_16600.
  4-Aminobutanoate <=> Succinate semialdehyde. 4-Aminobutanoate + 2-Oxoglutarate <=> Succinate semialdehyde + L-Glutamate (R01648, EC 2.6.1.19). Catalysed by 4-aminobutyrate aminotransferase: LH22_08885; 4-aminobutyrate aminotransferase / (S)-3-amino-2-methylpropionate transaminase / 5-aminovalerate transaminase: LH22_10300.
  L-Glutamate <=> L-Glutamyl-tRNA(Glu). tRNA(Glu) + L-Glutamate + ATP <=> L-Glutamyl-tRNA(Glu) + Diphosphate + AMP (R05578, EC 6.1.1.17). Catalysed by glutamyl-tRNA synthetase: gltX (LH22_08445).
  L-Glutamyl-tRNA(Glu) <=> (S)-4-Amino-5-oxopentanoate. L-Glutamyl-tRNA(Glu) + NADPH + H+ <=> (S)-4-Amino-5-oxopentanoate + tRNA(Glu) + NADP+ (R04109, EC 1.2.1.70). Catalysed by glutamyl-tRNA reductase: hemA (LH22_10965).
  (S)-4-Amino-5-oxopentanoate <=> 5-Aminolevulinate. 5-Aminolevulinate <=> (S)-4-Amino-5-oxopentanoate (R02272, EC 5.4.3.8). Catalysed by glutamate-1-semialdehyde 2,1-aminomutase: LH22_18565.
  5-Aminolevulinate <=> Porphobilinogen. 2 5-Aminolevulinate <=> Porphobilinogen + 2 H2O (R00036, EC 4.2.1.24). Catalysed by porphobilinogen synthase: LH22_03625.
  Porphobilinogen <=> Hydroxymethylbilane. 4 Porphobilinogen + H2O <=> Hydroxymethylbilane + 4 Ammonia (R00084, EC 2.5.1.61). Catalysed by hydroxymethylbilane synthase: hemC (LH22_01465).
  Hydroxymethylbilane <=> Uroporphyrinogen III. Hydroxymethylbilane <=> Uroporphyrinogen III + H2O (R03165, EC 4.2.1.75). Catalysed by uroporphyrinogen-III synthase: hemD (LH22_01470).
  Uroporphyrinogen III <=> Precorrin 2. 2 S-Adenosyl-L-methionine + Uroporphyrinogen III <=> 2 S-Adenosyl-L-homocysteine + Precorrin 2 (R03194, EC 2.1.1.107). Catalysed by uroporphyrin-III C-methyltransferase / precorrin-2 dehydrogenase / sirohydrochlorin ferrochelatase: cysG (LH22_03910), LH22_06980; uroporphyrin-III C-methyltransferase: LH22_11085; uroporphyrin-III C-methyltransferase: LH22_01475.
